One subsystem of FNEB7-bin-2 (celawson87/reverseEcology), a genome-scale metabolic model of an organism or community that the file does not name: 5 reactions and 7 genes.
The model file names no subsystems; reactions are grouped by the subsystem or pathway that their identifiers have in BiGG, VMH, KEGG or MetaCyc, so a group may be only a fragment of its pathway.

1. phosphate oxaloacetate carboxy lyase adding phosphatephosphoenolpyruvate forming, EC 4.1.1.31
   Phosphate + Oxaloacetate + H+ ⇌ H2O + CO2 + Phosphoenolpyruvate  (cytosol)
   Genes: FNEB7-bin-2_CDS_1974 or FNEB7-bin-2_CDS_1973

2. (S)-Lactate:ferricytochrome-c 2-oxidoreductase, EC 1.1.2.3
   2 Cytochrome c3+ + L-Lactate ⇌ Pyruvate + 2 H+ + 2 Cytochrome c2+  (cytosol)
   Genes: FNEB7-bin-2_CDS_2271 or FNEB7-bin-2_CDS_2270

3. (S)-Malate:NADP+ oxidoreductase(oxaloacetate-decarboxylating), EC 1.1.1.40
   NADP + L-Malate → NADPH + CO2 + Pyruvate  (cytosol)
   Genes: FNEB7-bin-2_CDS_1793

4. S lactate acetaldehyde lyase formate forming, EC 4.1.2.36
   L-Lactate ⇌ Formate + Acetaldehyde  (cytosol)
   Genes: FNEB7-bin-2_CDS_1312

5. S Lactoylglutathione hydrolase, EC 3.1.2.6
   H2O + (R)-S-Lactoylglutathione → GSH + H+ + D-Lactate  (cytosol)
   Genes: FNEB7-bin-2_CDS_1827

Genes: FNEB7-bin-2_CDS_1974, FNEB7-bin-2_CDS_1973, FNEB7-bin-2_CDS_2271, FNEB7-bin-2_CDS_2270, FNEB7-bin-2_CDS_1793, FNEB7-bin-2_CDS_1312, FNEB7-bin-2_CDS_1827

Subsystem: Pyruvate metabolism